One subsystem of zeta_proteobacterium_SCGC_AB-133-C04_SEED_model (sandialabs/RetSynth), a genome-scale metabolic model of an organism or community that the file does not name: 6 reactions and 4 genes.
The model file names no subsystems; reactions are grouped by the subsystem or pathway that their identifiers have in BiGG, VMH, KEGG or MetaCyc, so a group may be only a fragment of its pathway.

1. L-Proline:NAD+ 5-oxidoreductase, EC 1.5.1.2
   L-Proline + NAD <=> H+ + NADH + 1-Pyrroline-5-carboxylate  (cytosol_0)
   Genes: kb|g.29776.CDS.200

2. L-Proline:NADP+ 5-oxidoreductase, EC 1.5.1.2
   NADP + L-Proline <=> H+ + 1-Pyrroline-5-carboxylate + NADPH  (cytosol_0)
   Genes: kb|g.29776.CDS.200

3. ATP:L-glutamate 5-phosphotransferase, EC 2.7.2.11
   H+ + ATP + L-Glutamate <=> L-Glutamyl 5-phosphate + ADP  (cytosol_0)
   Genes: kb|g.29776.CDS.114

4. L-Glutamate-5-semialdehyde:NADP+ 5-oxidoreductase (phosphorylationg), EC 1.2.1.41
   L-Glutamyl 5-phosphate + NADPH => L-Glutamate5-semialdehyde + NADP + Phosphate  (cytosol_0)
   Genes: kb|g.29776.CDS.674

5. L-glutamate 5-semialdehyde dehydratase (spontaneous)
   L-Glutamate5-semialdehyde => H+ + H2O + 1-Pyrroline-5-carboxylate  (cytosol_0)
   Genes: unknown gene

6. ATP:N-acetyl-L-glutamate 5-phosphotransferase, EC 2.7.2.8
   H+ + ATP + N-Acetyl-L-glutamate <=> n-acetylglutamyl-phosphate + ADP  (cytosol_0)
   Genes: kb|g.29776.CDS.1171

Genes: kb|g.29776.CDS.200, kb|g.29776.CDS.674, kb|g.29776.CDS.114, kb|g.29776.CDS.1171

Subsystem: Arginine and proline metabolism